Lactobacillus plantarum strain DSM 20246 (Tjmoutinho/Lactobacillus): superpathway of chorismate metabolism
Organism: Lactiplantibacillus plantarum
3 reactions and 2 genes.
The model file names no subsystems; reactions are grouped by the subsystem or pathway that their identifiers have in BiGG, VMH, KEGG or MetaCyc, so a group may be only a fragment of its pathway.

1. GTP 7,8-8,9-dihydrolase (rxn00299_c), EC 3.5.4.16
   H2O + GTP -> Formate + H+ + 7,8-Dihydroneopterin 3'-triphosphate  (cytosol)
   Genes: 1590_._346_._peg_._971 or 1590_._346_._peg_._1662

2. 1,4-dihydroxy-2-naphthoate octaprenyltransferase (rxn08333_c), EC 2.5.1.74
   1-4-Dihydroxy-2-naphthoate + Farnesylfarnesylgeraniol -> CO2 + PPi + 2-Demethylmenaquinol 8  (cytosol)

3. S-adenosylmethione:2-demthylmenaquinole methyltransferase (menaquinone 8) (rxn08130_c), EC 2.1.1.163
   S-Adenosyl-L-methionine + 2-Demethylmenaquinol 8 -> S-Adenosyl-homocysteine + H+ + Menaquinol 8  (cytosol)